Generated by homology with MetaCyc database (JunGeng/Microbiota-D3): L-methionine biosynthesis I
Organism: Clostridium sp.
4 reactions and 5 genes.

1. homoserine O-succinyltransferase, EC 2.3.1.46
   L-homoserine + succinyl-CoA => CoA + O-succinyl-L-homoserine  (system)
   Genes: WP_008402874.1

2. cystathionine gamma-synthase;cystathionine gamma-lyase;O-succinylhomoserine(thiol)-lyase, EC 2.5.1.48
   L-cysteine + O-succinyl-L-homoserine <=> L-cystathionine + H+ + succinate  (system)
   Genes: WP_044946111.1

3. cob(I)alamin-dependent methionine synthase, EC 2.1.1.13
   5-METHYL-THF-GLU-N + L-homocysteine => L-methionine + H4PteGlun  (system)
   Genes: WP_008400900.1 or WP_008401807.1

4. 2-iminopropanoate deaminase, EC 3.5.99.10
   2-iminopropanoate + H2O => ammonium + pyruvate  (system)
   Genes: WP_008401150.1

Genes: WP_008402874.1, WP_008400900.1, WP_008401807.1, WP_008401150.1, WP_044946111.1